Path2Models BMID000000142445: Zeatin biosynthesis
Organism: Candidatus Moranella endobia PCVAL
1 reaction and 1 gene.
The model assigns no subsystems; reactions are grouped by the KEGG pathway of their KEGG reaction, so a group may be only a fragment of its pathway. Arrows are two-way because the pipeline did not curate directions.

- Dimethylallyl diphosphate + polynucleotide ⇌ diphosphate(3-) + tRNA containing 6-isopentenyladenosine in the intracellular. delta2-isopentenyl-diphosphate:tRNA isopentenyltransferase (EC 2.5.1.75, 2.5.1.8), encoded by MPC_401.